# Cyanoamino acid metabolism - Halorubrum sp. 2020YC2
KEGG pathway hazz00460
Organism: Halorubrum sp. 2020YC2 (Prokaryotes > Archaea > Methanobacteriota > Halorubrum)
The steps and any description are KEGG's general ones. This genome's genes are matched to them by orthology.
Class: Metabolism > Metabolism of other amino acids

[Reactions]
- L-Asparagine => L-Aspartate. L-Asparagine + H2O <=> L-Aspartate + Ammonia (R00485, EC 3.5.1.1). Catalysed by L-asparaginase: KI388_11110; L-asparaginase / beta-aspartyl-peptidase: KI388_11520.
- 3-Cyano-L-alanine => gamma-Glutamyl-beta-cyanoalanine. 3-Cyano-L-alanine + L-Glutamate <=> gamma-Glutamyl-beta-cyanoalanine + H2O (R03970, EC 2.3.2.2). Catalysed by gamma-glutamyltranspeptidase / glutathione hydrolase: KI388_10010.
- 3-Aminopropiononitrile => gamma-Glutamyl-beta-aminopropiononitrile. 3-Aminopropiononitrile + L-Glutamate <=> gamma-Glutamyl-beta-aminopropiononitrile + H2O (R03971, EC 2.3.2.2). Catalysed by gamma-glutamyltranspeptidase / glutathione hydrolase: KI388_10010.
- Glycine <=> L-Serine. 5,10-Methylenetetrahydrofolate + Glycine + H2O <=> Tetrahydrofolate + L-Serine (R00945, EC 2.1.2.1). Catalysed by glycine hydroxymethyltransferase: KI388_10985.
